menaquinol-10 biosynthesis in an organism or community that the file does not name
Subsystem of filtered-Reactions.tbl (DriesClose/Validation-PaRMMoSaHN), a genome-scale metabolic model of an organism or community that the file does not name. It holds 3 reactions and 1 gene.

reaction | equation | compartment | EC | gene rule | PMID
rxn04674 | S-Adenosyl-L-methionine + Demethylphylloquinone => H+ + S-Adenosyl-homocysteine + Vitamin K1 | cytosol | 2.1.1.163 | HFBJIN_15395 | -
S-adenosylmethione:2-demthylmenaquinole methyltransferase (menaquinone 8) | S-Adenosyl-L-methionine + 2-Demethylmenaquinol 8 => H+ + S-Adenosyl-homocysteine + Menaquinol 8 | cytosol | 2.1.1.163 | HFBJIN_15395 | -
RXN-9220 | S-Adenosyl-L-methionine + 2-[(2E,6E,10E,14E,18E)-3,7,11,15,19,23-hexamethyltetracosa-2,6,10,14,18,22-hexaen-1-yl]naphthalene-1,4-diol => H+ + S-Adenosyl-homocysteine + Menaquinol6 | cytosol | 2.1.1.163 | HFBJIN_15395 | -